Path2Models BMID000000142010: genome-scale metabolic model of Rhizobium etli (strain CIAT 652)
Generated automatically from KEGG and MetaCyc with the SuBliMinaL Toolbox for the Path2Models project (PMID 24180668). The file also holds 2372 placeholder transport steps without genes, one for each metabolite, which are not listed.

The model has 2448 reactions, 4679 metabolites and 2405 genes. Metabolites by compartment: intracellular 2323, extracellular 2323, biomass 33.
The model assigns no subsystems; reactions are grouped by the KEGG pathway of their KEGG reaction, so a group may be only a fragment of its pathway. Arrows are two-way because the pipeline did not curate directions.

Subsystems (reactions, genes):
- Reactions with no subsystem: 977, 851
- Purine metabolism: 103, 190
- Arginine and proline metabolism: 69, 144
- Pyrimidine metabolism: 67, 88
- Porphyrin and chlorophyll metabolism: 60, 63
- Pyruvate metabolism: 47, 85
- Glycine, serine and threonine metabolism: 46, 113
- Fatty acid biosynthesis: 44, 26
- Glycolysis / Gluconeogenesis: 41, 91
- Amino sugar and nucleotide sugar metabolism: 41, 76
- Cysteine and methionine metabolism: 39, 46
- Glyoxylate and dicarboxylate metabolism: 36, 91
- Fatty acid degradation: 36, 49
- Methane metabolism: 34, 87
- Pentose phosphate pathway: 34, 62
- Carbon fixation pathways in prokaryotes: 34, 77
- Phenylalanine, tyrosine and tryptophan biosynthesis: 34, 49
- Alanine, aspartate and glutamate metabolism: 32, 84
- Starch and sucrose metabolism: 31, 44
- Glycerophospholipid metabolism: 31, 50
- Tyrosine metabolism: 30, 58
- Butanoate metabolism: 29, 54
- Ubiquinone and other terpenoid-quinone biosynthesis: 29, 23
- Folate biosynthesis: 29, 33
- Valine, leucine and isoleucine degradation: 27, 40
- One carbon pool by folate: 27, 34
- Citrate cycle (TCA cycle): 26, 43
- Galactose metabolism: 26, 36
- Propanoate metabolism: 26, 42
- Aminoacyl-tRNA biosynthesis: 26, 56
- Carbon fixation in photosynthetic organisms: 25, 52
- Fatty acid elongation: 25, 15
- Nicotinate and nicotinamide metabolism: 25, 37
- Valine, leucine and isoleucine biosynthesis: 24, 39
- Phenylalanine metabolism: 24, 56
- Vitamin B6 metabolism: 24, 19
- Pantothenate and CoA biosynthesis: 23, 44
- Histidine metabolism: 22, 56
- Tryptophan metabolism: 20, 38
- Benzoate degradation: 20, 49
- Nitrogen metabolism: 20, 62
- Glutathione metabolism: 19, 47
- Fructose and mannose metabolism: 18, 27
- Lysine degradation: 18, 29
- Terpenoid backbone biosynthesis: 18, 25
- Sulfur metabolism: 17, 24
- Lysine biosynthesis: 17, 47
- Pentose and glucuronate interconversions: 16, 31
- Inositol phosphate metabolism: 15, 31
- beta-Alanine metabolism: 15, 27
- Peptidoglycan biosynthesis: 14, 25
- Thiamine metabolism: 14, 19
- Riboflavin metabolism: 13, 22
- Biosynthesis of unsaturated fatty acids: 12, 23
- Chlorocyclohexane and chlorobenzene degradation: 12, 15
- Selenocompound metabolism: 12, 15
- Lipopolysaccharide biosynthesis: 12, 18
- Biotin metabolism: 12, 20
- Dioxin degradation: 11, 10
- Glycerolipid metabolism: 11, 39
- Cyanoamino acid metabolism: 10, 15
- Xylene degradation: 10, 13
- Styrene degradation: 9, 16
- Chloroalkane and chloroalkene degradation: 9, 32
- Streptomycin biosynthesis: 9, 39
- Aminobenzoate degradation: 8, 17
- Steroid degradation: 8, 1
- Steroid hormone biosynthesis: 8, 2
- Ascorbate and aldarate metabolism: 7, 19
- D-Glutamine and D-glutamate metabolism: 7, 29
- Phosphonate and phosphinate metabolism: 7, 13
- alpha-Linolenic acid metabolism: 7, 16
- Naphthalene degradation: 7, 10
- Toluene degradation: 7, 15
- Taurine and hypotaurine metabolism: 6, 16
- Tropane, piperidine and pyridine alkaloid biosynthesis: 6, 16
- Polycyclic aromatic hydrocarbon degradation: 6, 8
- Phenylpropanoid biosynthesis: 6, 5
- C5-Branched dibasic acid metabolism: 5, 15
- Caprolactam degradation: 5, 9
- Geraniol degradation: 4, 4
- Polyketide sugar unit biosynthesis: 4, 19
- Arachidonic acid metabolism: 4, 6
- Nitrotoluene degradation: 4, 2
- Lipoic acid metabolism: 4, 2
- Limonene and pinene degradation: 4, 9
- Glucosinolate biosynthesis: 3, 6
- Isoquinoline alkaloid biosynthesis: 3, 10
- Fluorobenzoate degradation: 3, 3
- D-Arginine and D-ornithine metabolism: 3, 1
- D-Alanine metabolism: 3, 13
- Butirosin and neomycin biosynthesis: 3, 7
- Sphingolipid metabolism: 3, 3
- Carotenoid biosynthesis: 3, 2
- Retinol metabolism: 3, 8
- Synthesis and degradation of ketone bodies: 2, 5
- Atrazine degradation: 2, 9
- Penicillin and cephalosporin biosynthesis: 2, 4
- Novobiocin biosynthesis: 2, 10
- Ethylbenzene degradation: 2, 6
- Glycosphingolipid biosynthesis - ganglio series: 2, 2
- Glycosaminoglycan degradation: 2, 2
- Linoleic acid metabolism: 2, 3
- Isoflavonoid biosynthesis: 2, 1
- Benzoxazinoid biosynthesis: 1, 3
- Biosynthesis of vancomycin group antibiotics: 1, 11
- Tetracycline biosynthesis: 1, 5
- Aflatoxin biosynthesis: 1, 5
- Biosynthesis of type II polyketide products: 1, 2
- Zeatin biosynthesis: 1, 1
- N-Glycan biosynthesis: 1, 1
- Biosynthesis of ansamycins: 1, 5
- Biosynthesis of siderophore group nonribosomal peptides: 1, 0
- Sesquiterpenoid and triterpenoid biosynthesis: 1, 0
- Insect hormone biosynthesis: 1, 0

Biomass reaction BIOMASS_REACTION: glycine + L-tyrosine zwitterion + L-aspartate(1-) + L-lysinium(1+) + L-threonine zwitterion + L-isoleucine zwitterion + L-leucine zwitterion + L-valine zwitterion + L-argininium(1+) + L-asparagine zwitterion + glutamate(1-) + L-glutamine zwitterion + L-proline + L-histidine zwitterion + L-alanine zwitterion + L-serine + L-cysteine zwitterion + L-methionine zwitterion + L-phenylalanine + L-tryptophan zwitterion + AMP + GMP(3-) + CMP + UMP(2-) + dAMP + dGMP(2-) + dCMP(2-) + dTMP + glycogen + ATP => ADP + phosphate + biomass